Pathway: Citrate cycle (TCA cycle) - Sphingopyxis sp. EG6
KEGG pathway speg00020
Organism: Sphingopyxis sp. EG6 (Prokaryotes > Bacteria > Alphaproteobacteria > Sphingopyxis)
Projected from a reference pathway through KEGG orthologs, so not all of it need apply to this organism.
Only part of this genome's gene assignments is listed here.
Class: Metabolism > Carbohydrate metabolism

Citrate cycle (TCA cycle, Krebs cycle) (module M00009, complete in this genome):
1. Acetyl-CoA + Oxaloacetate <=> Citrate. Citrate + CoA <=> Acetyl-CoA + H2O + Oxaloacetate (R00351, EC 2.3.3.1). Catalysed by citrate synthase: gltA (SPYCW_1866).
2. Citrate <=> Isocitrate. Citrate <=> cis-Aconitate + H2O (R01325, EC 4.2.1.3). Catalysed by aconitate hydratase A / 2-methylisocitrate dehydratase: acnA (SPYCW_0268). Then: Isocitrate <=> cis-Aconitate + H2O (R01900, EC 4.2.1.3). Catalysed by aconitate hydratase A / 2-methylisocitrate dehydratase: acnA. Alternatively: Citrate <=> Isocitrate (R01324, EC 4.2.1.3). Catalysed by aconitate hydratase A / 2-methylisocitrate dehydratase: acnA.
3. Isocitrate => 2-Oxoglutarate. Isocitrate + NADP+ <=> Oxalosuccinate + NADPH + H+ (R01899, EC 1.1.1.42). Catalysed by isocitrate dehydrogenase: SPYCW_2290. Then: Oxalosuccinate <=> 2-Oxoglutarate + CO2 (R00268, EC 1.1.1.42). Catalysed by isocitrate dehydrogenase: SPYCW_2290. Alternatively: Isocitrate + NADP+ <=> 2-Oxoglutarate + CO2 + NADPH + H+ (R00267, EC 1.1.1.42). Catalysed by isocitrate dehydrogenase: SPYCW_2290.
4. 2-Oxoglutarate + Enzyme N6-(lipoyl)lysine => [Dihydrolipoyllysine-residue succinyltransferase] S-succinyldihydrolipoyllysine. 2-Oxoglutarate + Thiamin diphosphate <=> 3-Carboxy-1-hydroxypropyl-ThPP + CO2 (R00621, EC 1.2.4.2). Catalysed by 2-oxoglutarate dehydrogenase E1 component: sucA (SPYCW_0477). Then: 3-Carboxy-1-hydroxypropyl-ThPP + Enzyme N6-(lipoyl)lysine <=> [Dihydrolipoyllysine-residue succinyltransferase] S-succinyldihydrolipoyllysine + Thiamin diphosphate (R03316, EC 1.2.4.2). Catalysed by 2-oxoglutarate dehydrogenase E1 component: sucA. Alternatively: 2-Oxoglutarate + Enzyme N6-(lipoyl)lysine <=> [Dihydrolipoyllysine-residue succinyltransferase] S-succinyldihydrolipoyllysine + CO2 (R01700, EC 1.2.4.2). Catalysed by 2-oxoglutarate dehydrogenase E1 component: sucA.
5. [Dihydrolipoyllysine-residue succinyltransferase] S-succinyldihydrolipoyllysine <=> Succinyl-CoA + Enzyme N6-(dihydrolipoyl)lysine. Succinyl-CoA + Enzyme N6-(dihydrolipoyl)lysine <=> CoA + [Dihydrolipoyllysine-residue succinyltransferase] S-succinyldihydrolipoyllysine (R02570, EC 2.3.1.61). Catalysed by 2-oxoglutarate dehydrogenase E2 component (dihydrolipoamide succinyltransferase): SPYCW_0478.
6. Enzyme N6-(dihydrolipoyl)lysine <=> Enzyme N6-(lipoyl)lysine. Enzyme N6-(dihydrolipoyl)lysine + NAD+ <=> Enzyme N6-(lipoyl)lysine + NADH + H+ (R07618, EC 1.8.1.4). Catalysed by dihydrolipoyl dehydrogenase: SPYCW_0479.
  Alternative to steps 4-5: 2-Oxoglutarate <=> Succinyl-CoA. 2 Reduced ferredoxin + Succinyl-CoA + CO2 + 2 H+ <=> 2 Oxidized ferredoxin + 2-Oxoglutarate + CoA (R01197, EC 1.2.7.11, 1.2.7.3). Catalysed by 2-oxoglutarate/2-oxoacid ferredoxin oxidoreductase subunit alpha: SPYCW_1625; 2-oxoglutarate/2-oxoacid ferredoxin oxidoreductase subunit beta: SPYCW_1624.
7. Succinyl-CoA <=> Succinate. ATP + Succinate + CoA <=> ADP + Orthophosphate + Succinyl-CoA (R00405, EC 6.2.1.5). Catalysed by succinyl-CoA synthetase alpha subunit: SPYCW_0476; succinyl-CoA synthetase beta subunit: SPYCW_2758.
8. Succinate <=> Fumarate. Quinone + Succinate <=> Hydroquinone + Fumarate (R02164, EC 1.3.5.1). Catalysed by succinate dehydrogenase flavoprotein subunit: sdhA (SPYCW_0323); succinate dehydrogenase iron-sulfur subunit: sdhB (SPYCW_0470); succinate dehydrogenase cytochrome b subunit: SPYCW_0321; succinate dehydrogenase membrane anchor subunit: SPYCW_0322.
9. Fumarate <=> (S)-Malate. (S)-Malate <=> Fumarate + H2O (R01082, EC 4.2.1.2). Catalysed by fumarate hydratase, class I: fumA (SPYCW_2770); fumarate hydratase, class II: fumC (SPYCW_0156).
10. (S)-Malate <=> Oxaloacetate. (S)-Malate + NAD+ <=> Oxaloacetate + NADH + H+ (R00342, EC 1.1.1.37). Catalysed by malate dehydrogenase: SPYCW_0474.

Pyruvate oxidation, pyruvate => acetyl-CoA (module M00307, complete in this genome):
1. Pyruvate + Thiamin diphosphate => 2-(alpha-Hydroxyethyl)thiamine diphosphate. Pyruvate + Thiamin diphosphate <=> 2-(alpha-Hydroxyethyl)thiamine diphosphate + CO2 (R00014, EC 1.2.4.1). Catalysed by pyruvate dehydrogenase E1 component subunit alpha: SPYCW_1168; pyruvate dehydrogenase E1 component subunit beta: pdhB (SPYCW_1169).
2. 2-(alpha-Hydroxyethyl)thiamine diphosphate + Enzyme N6-(lipoyl)lysine <=> [Dihydrolipoyllysine-residue acetyltransferase] S-acetyldihydrolipoyllysine + Thiamin diphosphate (R03270, EC 1.2.4.1). Catalysed by pyruvate dehydrogenase E1 component subunit alpha: SPYCW_1168; pyruvate dehydrogenase E1 component subunit beta: pdhB.
3. [Dihydrolipoyllysine-residue acetyltransferase] S-acetyldihydrolipoyllysine <=> Acetyl-CoA + Enzyme N6-(dihydrolipoyl)lysine. Acetyl-CoA + Enzyme N6-(dihydrolipoyl)lysine <=> CoA + [Dihydrolipoyllysine-residue acetyltransferase] S-acetyldihydrolipoyllysine (R02569, EC 2.3.1.12). Catalysed by pyruvate dehydrogenase E2 component (dihydrolipoyllysine-residue acetyltransferase): SPYCW_1768.
  Alternative to steps 1-3: Pyruvate => Acetyl-CoA. Pyruvate + CoA + NAD+ <=> Acetyl-CoA + CO2 + NADH + H+ (R00209, EC 1.2.1.104). Catalysed by pyruvate dehydrogenase E1 component subunit alpha: SPYCW_1168; pyruvate dehydrogenase E1 component subunit beta: pdhB; dihydrolipoyl dehydrogenase: SPYCW_0479; pyruvate dehydrogenase E2 component (dihydrolipoyllysine-residue acetyltransferase): SPYCW_1768. Alternatively: 2 Reduced ferredoxin + Acetyl-CoA + CO2 + 2 H+ <=> 2 Oxidized ferredoxin + Pyruvate + CoA (R01196, EC 1.2.7.11). Catalysed by 2-oxoglutarate/2-oxoacid ferredoxin oxidoreductase subunit alpha: SPYCW_1625; 2-oxoglutarate/2-oxoacid ferredoxin oxidoreductase subunit beta: SPYCW_1624.
4. Enzyme N6-(dihydrolipoyl)lysine <=> Enzyme N6-(lipoyl)lysine. Reaction R07618 (SPYCW_0479), as in step 6 of module M00009.

Further reactions:
  Oxaloacetate => Phosphoenolpyruvate. ATP + Oxaloacetate <=> ADP + Phosphoenolpyruvate + CO2 (R00341, EC 4.1.1.49). Catalysed by phosphoenolpyruvate carboxykinase (ATP): SPYCW_2847.

Modules complete in this genome:
  Citrate cycle, first carbon oxidation, oxaloacetate => 2-oxoglutarate (M00010)
  Citrate cycle, second carbon oxidation, 2-oxoglutarate => oxaloacetate (M00011)
  Gluconeogenesis, oxaloacetate => fructose-6P (M00003)
  Citrate cycle (TCA cycle, Krebs cycle) (M00009)
  Pyruvate oxidation, pyruvate => acetyl-CoA (M00307)
